AGORA 1.03 Sutterella parvirubra YIT 11816: Exchange/demand reaction
Organism: Sutterella parvirubra YIT 11816
140 reactions and 101 genes.

reaction | equation | compartment | EC | gene rule | PMID
Demand for ATP, Cytosolic | ATP + Water -> ADP + proton + hydrogenphosphate | cytosol | - | - | -
DNA replication | -> DNA replication | cytosol | - | unknown genes and g.27712.CDS.223 and unknown genes and g.27712.CDS.1399 and g.27712.CDS.1783 and unknown genes and g.27712.CDS.1611 and g.27712.CDS.749 and unknown gene and g.27712.CDS.1639 and unknown genes and g.27712.CDS.1573 and unknown gene and (g.27712.CDS.1678 or g.27712.CDS.902 or g.27712.CDS.852) and g.27712.CDS.1225 and g.27712.CDS.1726 and g.27712.CDS.642 and g.27712.CDS.887 and g.27712.CDS.1864 | -
Protein biosynthesis | -> Protein biosynthesis | cytosol | - | g.27712.CDS.128 and g.27712.CDS.1199 and g.27712.CDS.1713 and g.27712.CDS.1833 and g.27712.CDS.320 and g.27712.CDS.1262 and g.27712.CDS.504 and g.27712.CDS.1283 and g.27712.CDS.84 and g.27712.CDS.386 and g.27712.CDS.830 and unknown gene and g.27712.CDS.526 and g.27712.CDS.1952 and g.27712.CDS.307 and g.27712.CDS.761 and g.27712.CDS.874 and g.27712.CDS.1785 and g.27712.CDS.612 and g.27712.CDS.903 and g.27712.CDS.4 and g.27712.CDS.686 and g.27712.CDS.1306 and g.27712.CDS.411 and g.27712.CDS.79 and g.27712.CDS.989 and g.27712.CDS.847 and g.27712.CDS.1113 and g.27712.CDS.1729 and g.27712.CDS.206 and g.27712.CDS.1896 and g.27712.CDS.1006 and g.27712.CDS.663 and g.27712.CDS.425 and g.27712.CDS.1475 and g.27712.CDS.1052 and g.27712.CDS.1296 and g.27712.CDS.699 and g.27712.CDS.1768 and g.27712.CDS.306 and g.27712.CDS.131 and g.27712.CDS.74 and g.27712.CDS.613 and g.27712.CDS.1066 and g.27712.CDS.841 and (g.27712.CDS.1215 or g.27712.CDS.582) and g.27712.CDS.391 and g.27712.CDS.884 and g.27712.CDS.318 and g.27712.CDS.1258 and g.27712.CDS.1531 and g.27712.CDS.533 and g.27712.CDS.625 and g.27712.CDS.967 and g.27712.CDS.1679 and g.27712.CDS.843 and g.27712.CDS.732 and g.27712.CDS.719 and g.27712.CDS.1427 and g.27712.CDS.957 and g.27712.CDS.1120 and g.27712.CDS.501 and g.27712.CDS.335 and g.27712.CDS.210 and g.27712.CDS.1860 and g.27712.CDS.1007 and g.27712.CDS.1152 and g.27712.CDS.1839 and g.27712.CDS.1170 and unknown gene and g.27712.CDS.1298 and g.27712.CDS.1185 and g.27712.CDS.1489 and g.27712.CDS.1519 and g.27712.CDS.1886 and g.27712.CDS.434 and g.27712.CDS.1332 | -
RNA transcription | -> RNA transcription | cytosol | - | unknown gene and g.27712.CDS.661 and g.27712.CDS.1887 and g.27712.CDS.1022 and unknown gene and g.27712.CDS.568 and g.27712.CDS.1935 and g.27712.CDS.1792 and g.27712.CDS.946 and g.27712.CDS.1325 and unknown gene and g.27712.CDS.41 and g.27712.CDS.1256 | -
Boundary reactions, cytosol, leaves the system: 5-deoxyribose; L-homocysteine.
Boundary reactions, cytosol, both ways: 4,5-dihydroxy-2,3-pentanedione; Produced biomass.
Boundary reactions, extracellular space, both ways: 1,5-Diaminopentane; meso-2,6-Diaminoheptanedioate; 2-Demethylmenaquinone 8; 2-Oxobutanoate; 4-Aminobenzoate; L-cysteate(1-); L-kynurenine; acetate; N-acetyl-D-glucosamine; Adenine; Adenosylcobalamin; L-alanine; L-alanyl-L-aspartate; L-alanyl-L-glutamine; L-alanyl-L-glutamate; L-alanylglycine; L-alanyl-L-histidine; L-alanyl-L-leucine; L-alanyl-L-threonine; Allantoin; Arbutin; L-argininium(1+); L-asparagine; L-aspartate(1-); butanesulfonate; calcium(2+); Cob(I)alamin; Cob(II)alamin; Cadmium; L-cysteinylglycine; Chloride; carbon dioxide; Co2+; cytosine; Cu2+; L-cysteine; Cytidine; 2-deoxyadenosine; Deoxyguanosine; ethanesulfonate; Fe2+; Fe3+; Ferrichrome; Folate; Formate; D-Fructose; Fumarate; galactitol; D-Glucosamine; glycolaldehyde; D-glucose; L-glutamine; L-glutamate(1-); Glycine; Glycyl-L-asparagine; Glycyl-L-aspartate; Glycerol; Glycerol 3-phosphate; Gly-Cys; Glycyl-L-glutamine; Glycyl-L-glutamate; Glycylleucine; Glycyl-L-methionine; Glycylphenylalanine; Glycylproline; Glycyl-L-tyrosine; Guanine; proton; Water; hexanesulfonate; Hg2+; L-histidine; L-isoleucine; Inosine; Isethionic acid; potassium; L-leucine; L-lysinium(1+); (S)-malate(2-); Maltose; D-Mannose; D-Methionine; L-methionine; L-methionyl-L-alanine; L-methionine-R-sulfoxide; L-Methionine Sulfoxide; magnesium; Mn2+; D-Mannitol; 3-(n-Morpholino)Propanesulfonic Acid; methanesulfonate; Sodium; Nicotinate; Ammonium; Nitrite; Nitrate; O2; octadecanoate (n-C18:0); octadecenoate (n-C18:1); Ornithine; Lead; L-phenylalanine; hydrogenphosphate; (R)-Pantothenate; Diphosphate; L-proline; Putrescine; Ubiquinone-8; Riboflavin; Salicin; D-glucitol; L-serine; Siroheme; sulfate; Spermidine; Succinate; Sucrose; sulfoacetate; Taurine; Thiamin; L-threonine; Thymidine; trimethylamine; Trimethylamine N-oxide; Trehalose; L-tryptophan; tetradecanoate (n-C14:0); L-tyrosine; uracil; Uridine; L-valine; Zinc.